Pathway: Butanoate metabolism - Campylobacter jejuni subsp. jejuni ICDCCJ07001
KEGG pathway cjn00650
Organism: Campylobacter jejuni subsp. jejuni ICDCCJ07001 (Prokaryotes > Bacteria > Campylobacterota > Campylobacter)
Projected from a reference pathway through KEGG orthologs, so not all of it need apply to this organism.
Class: Metabolism > Carbohydrate metabolism

[Reactions]
- Succinate <=> Fumarate. Quinone + Succinate <=> Hydroquinone + Fumarate (R02164, EC 1.3.5.1). Catalysed by succinate dehydrogenase flavoprotein subunit: ICDCCJ07001_373; succinate dehydrogenase iron-sulfur subunit: ICDCCJ07001_404; succinate dehydrogenase cytochrome b subunit: ICDCCJ07001_405; succinate dehydrogenase iron-sulfur subunit: ICDCCJ07001_374; succinate dehydrogenase subunit C: ICDCCJ07001_372.
- Pyruvate => (S)-2-Acetolactate. (S)-2-Acetolactate + CO2 <=> 2 Pyruvate (R00226, EC 2.2.1.6). Catalysed by acetolactate synthase I/II/III large subunit: ICDCCJ07001_522; acetolactate synthase I/III small subunit: ICDCCJ07001_523.
- Pyruvate => Acetyl-CoA. 2 Reduced ferredoxin + Acetyl-CoA + CO2 + 2 H+ <=> 2 Oxidized ferredoxin + Pyruvate + CoA (R01196, EC 1.2.7.1, 1.2.7.11). Catalysed by 2-oxoglutarate/2-oxoacid ferredoxin oxidoreductase subunit alpha: ICDCCJ07001_483; 2-oxoglutarate/2-oxoacid ferredoxin oxidoreductase subunit beta: ICDCCJ07001_484; pyruvate-ferredoxin/flavodoxin oxidoreductase: ICDCCJ07001_1406.
